# Naphthalene degradation - Vibrio parahaemolyticus O1:Kuk FDA_R31
KEGG pathway vpf00626
Organism: Vibrio parahaemolyticus O1:Kuk FDA_R31 (Prokaryotes > Bacteria > other Gammaproteobacteria > Vibrio)
Projected from a reference pathway through KEGG orthologs, so not all of it need apply to this organism.
Class: Metabolism > Xenobiotics biodegradation and metabolism

## Reactions
- 1-Hydroxymethylnaphthalene => 1-Naphthaldehyde. 1-Hydroxymethylnaphthalene + NAD+ <=> 1-Naphthaldehyde + NADH + H+ (R06917, EC 1.1.1.1). Catalysed by S-(hydroxymethyl)glutathione dehydrogenase / alcohol dehydrogenase: M634_18510; acetaldehyde dehydrogenase / alcohol dehydrogenase: M634_12860; alcohol dehydrogenase: M634_23710.
- (2-Naphthyl)methanol => 2-Naphthaldehyde. (2-Naphthyl)methanol + NAD+ <=> 2-Naphthaldehyde + NADH + H+ (R06927, EC 1.1.1.1). Catalysed by S-(hydroxymethyl)glutathione dehydrogenase / alcohol dehydrogenase: M634_18510; acetaldehyde dehydrogenase / alcohol dehydrogenase: M634_12860; alcohol dehydrogenase: M634_23710.
